Biosynthesis of cofactors - Cutibacterium modestum (part 2 of 2)
KEGG pathway prl01240
Organism: Cutibacterium modestum (Prokaryotes > Bacteria > Actinomycetota > Cutibacterium)
Projected from a reference pathway through KEGG orthologs, so not all of it need apply to this organism.

## Menaquinone biosynthesis, chorismate (+ polyprenyl-PP) => menaquinol (module M00116, partly present)
(7) 1,4-Dihydroxy-2-naphthoyl-CoA => 1,4-Dihydroxy-2-naphthoate. Reaction R07262. No gene is listed for this step.
(8) 1,4-Dihydroxy-2-naphthoate + all-trans-Polyprenyl diphosphate => Demethylmenaquinol. all-trans-Polyprenyl diphosphate + 1,4-Dihydroxy-2-naphthoate <=> Demethylmenaquinol + Diphosphate + CO2 (R10757, EC 2.5.1.74). Catalysed by 1,4-dihydroxy-2-naphthoate polyprenyltransferase: BCB70_08690.
(9) Demethylmenaquinol => Menaquinol. Demethylmenaquinol + S-Adenosyl-L-methionine <=> Menaquinol + S-Adenosyl-L-homocysteine (R09736, EC 2.1.1.163). Catalysed by demethylmenaquinone methyltransferase / 2-methoxy-6-polyprenyl-1,4-benzoquinol methylase: BCB70_08710.

## Tetrahydrofolate biosynthesis, mediated by ribA and trpF, GTP => THF (module M00840, partly present)
(1) GTP => 2,5-Diamino-6-(5-phospho-D-ribosylamino)pyrimidin-4(3H)-one. Reaction R00425 (BCB70_09625), as in step 1 of module M00125.
(2) 2,5-Diamino-6-(5-phospho-D-ribosylamino)pyrimidin-4(3H)-one => Dihydroneopterin phosphate. Reaction R11072. No gene is listed for this step.
(3) Dihydroneopterin phosphate => 7,8-Dihydroneopterin. Reaction R04621. No gene is listed for this step.
(4) 7,8-Dihydroneopterin => 6-(Hydroxymethyl)-7,8-dihydropterin. 7,8-Dihydroneopterin <=> Glycolaldehyde + 6-(Hydroxymethyl)-7,8-dihydropterin (R03504, EC 4.1.2.25). Catalysed by 7,8-dihydroneopterin aldolase/epimerase/oxygenase: BCB70_05130.
(5) 6-(Hydroxymethyl)-7,8-dihydropterin => 6-Hydroxymethyl-7,8-dihydropterin diphosphate. ATP + 6-(Hydroxymethyl)-7,8-dihydropterin <=> AMP + 6-Hydroxymethyl-7,8-dihydropterin diphosphate (R03503, EC 2.7.6.3). Catalysed by 2-amino-4-hydroxy-6-hydroxymethyldihydropteridine diphosphokinase: BCB70_05125.
(6) From the product of step 4: 6-(Hydroxymethyl)-7,8-dihydropterin => Dihydropteroate. 6-(Hydroxymethyl)-7,8-dihydropterin + 4-Aminobenzoate <=> Dihydropteroate + H2O (R03066, EC 2.5.1.15). Catalysed by dihydropteroate synthase: BCB70_05135.
(7) From the product of step 5: 6-Hydroxymethyl-7,8-dihydropterin diphosphate => Dihydropteroate. 6-Hydroxymethyl-7,8-dihydropterin diphosphate + 4-Aminobenzoate <=> Diphosphate + Dihydropteroate (R03067, EC 2.5.1.15). Catalysed by dihydropteroate synthase: BCB70_05135.
(8) Dihydropteroate => Dihydrofolate. ATP + Dihydropteroate + L-Glutamate <=> ADP + Orthophosphate + Dihydrofolate (R02237, EC 6.3.2.12, 6.3.2.17). Catalysed by dihydrofolate synthase / folylpolyglutamate synthase: BCB70_00705.
(9) Dihydrofolate <=> Tetrahydrofolate. Tetrahydrofolate + NAD+ <=> Dihydrofolate + NADH + H+ (R00936, EC 1.5.1.3). Catalysed by dihydrofolate reductase: BCB70_10075. Alternatively: Tetrahydrofolate + NADP+ <=> Dihydrofolate + NADPH + H+ (R00939, EC 1.5.1.3). Catalysed by dihydrofolate reductase: BCB70_10075.

## Cobalamin biosynthesis, cobyrinate a,c-diamide => cobalamin (module M00122, partly present)
(1) Cob(II)yrinate a,c diamide => Adenosyl cobyrinate a,c diamide. 2 ATP + 2 Cob(II)yrinate a,c diamide + [Reduced NADPH---hemoprotein reductase] <=> 2 Triphosphate + 2 Adenosyl cobyrinate a,c diamide + [Oxidized NADPH---hemoprotein reductase] (R12184, EC 2.5.1.17). Catalysed by cob(I)alamin adenosyltransferase: BCB70_02825; cob(I)alamin adenosyltransferase: BCB70_04310.
(2) Adenosyl cobyrinate a,c diamide => Adenosyl cobyrinate hexaamide. Adenosyl cobyrinate a,c diamide + 4 L-Glutamine + 4 ATP + 4 H2O <=> Adenosyl cobyrinate hexaamide + 4 L-Glutamate + 4 Orthophosphate + 4 ADP (R05225, EC 6.3.5.10). Catalysed by adenosylcobyric acid synthase: BCB70_04395.
(3) Adenosyl cobyrinate hexaamide => Adenosyl cobinamide. ATP + Adenosyl cobyrinate hexaamide + (R)-1-Aminopropan-2-ol <=> ADP + Orthophosphate + Adenosyl cobinamide (R07302, EC 6.3.1.10). Catalysed by adenosylcobinamide-phosphate synthase: BCB70_04400.
(4) Adenosyl cobinamide => Adenosyl cobinamide phosphate. Reaction R05221 or R06558. No gene is listed for this step.
Alternative to steps 3-4: Adenosyl cobyrinate hexaamide => Adenosyl cobinamide phosphate. Adenosyl cobyrinate hexaamide + D-1-Aminopropan-2-ol O-phosphate + ATP <=> Adenosyl cobinamide phosphate + ADP + Orthophosphate (R06529, EC 6.3.1.10). Catalysed by adenosylcobinamide-phosphate synthase: BCB70_04400.
(5) Adenosyl cobinamide phosphate => Adenosine-GDP-cobinamide. Reaction R05222. No gene is listed for this step.
(6) New starting compound: Dimethylbenzimidazole => N1-(5-Phospho-alpha-D-ribosyl)-5,6-dimethylbenzimidazole. Nicotinate D-ribonucleotide + Dimethylbenzimidazole <=> Nicotinate + N1-(5-Phospho-alpha-D-ribosyl)-5,6-dimethylbenzimidazole + H+ (R04148, EC 2.4.2.21). Catalysed by nicotinate-nucleotide--dimethylbenzimidazole phosphoribosyltransferase: BCB70_01295, BCB70_04290.
(7) N1-(5-Phospho-alpha-D-ribosyl)-5,6-dimethylbenzimidazole => alpha-Ribazole. Reaction R04594. No gene is listed for this step.
(8) Adenosine-GDP-cobinamide + alpha-Ribazole => Cobamide coenzyme. Cobamide coenzyme + GMP <=> Adenosine-GDP-cobinamide + alpha-Ribazole (R05223, EC 2.7.8.26). Catalysed by adenosylcobinamide-GDP ribazoletransferase: BCB70_04285.

## Thiamine biosynthesis, prokaryotes, AIR (+ DXP/glycine) => TMP/TPP (module M00895, partly present)
(1) Sulfur-carrier protein => Adenylyl-[sulfur-carrier protein]. Reaction R07459. No gene is listed for this step.
(2) Adenylyl-[sulfur-carrier protein] => Thiocarboxy-[sulfur-carrier protein]. Reaction R07461. No gene is listed for this step.
(3) New starting compound: Glycine => Iminoglycine. Glycine + Oxygen <=> Iminoglycine + Hydrogen peroxide (R07463, EC 1.4.3.19). Catalysed by glycine oxidase: BCB70_03815.
(4) 1-Deoxy-D-xylulose 5-phosphate + Iminoglycine + Thiocarboxy-[sulfur-carrier protein] => 2-[(2R,5Z)-2-Carboxy-4-methylthiazol-5(2H)-ylidene]ethyl phosphate. 1-Deoxy-D-xylulose 5-phosphate + Iminoglycine + Thiocarboxy-[sulfur-carrier protein] <=> 2-[(2R,5Z)-2-Carboxy-4-methylthiazol-5(2H)-ylidene]ethyl phosphate + Sulfur-carrier protein + 2 H2O (R10247, EC 2.8.1.10). Catalysed by thiazole synthase: BCB70_03825.
(5) 2-[(2R,5Z)-2-Carboxy-4-methylthiazol-5(2H)-ylidene]ethyl phosphate => 2-(2-Carboxy-4-methylthiazol-5-yl)ethyl phosphate. Reaction R09977. No gene is listed for this step.
(6) New starting compound: Aminoimidazole ribotide => 4-Amino-2-methyl-5-(phosphooxymethyl)pyrimidine. Reaction R03472. No gene is listed for this step.
(7) 4-Amino-2-methyl-5-(phosphooxymethyl)pyrimidine => 4-Amino-5-hydroxymethyl-2-methylpyrimidine diphosphate. ATP + 4-Amino-2-methyl-5-(phosphooxymethyl)pyrimidine <=> ADP + 4-Amino-5-hydroxymethyl-2-methylpyrimidine diphosphate (R04509, EC 2.7.4.7). Catalysed by hydroxymethylpyrimidine/phosphomethylpyrimidine kinase: BCB70_06080.
(8) 4-Amino-5-hydroxymethyl-2-methylpyrimidine diphosphate + 2-(2-Carboxy-4-methylthiazol-5-yl)ethyl phosphate => Thiamin monophosphate. 4-Amino-5-hydroxymethyl-2-methylpyrimidine diphosphate + 2-(2-Carboxy-4-methylthiazol-5-yl)ethyl phosphate <=> Thiamin monophosphate + Diphosphate + CO2 (R10712, EC 2.5.1.3). Catalysed by thiamine-phosphate pyrophosphorylase: BCB70_00905, BCB70_06065.
(9) Thiamin monophosphate => Thiamin diphosphate. ATP + Thiamin monophosphate <=> ADP + Thiamin diphosphate (R00617, EC 2.7.4.16). Catalysed by thiamine-monophosphate kinase: BCB70_03405.

## Pyrimidine ribonucleotide biosynthesis, UMP => UDP/UTP,CDP/CTP (module M00052, partly present)
(1) UMP <=> UDP. Reaction R00158. No gene is listed for this step.
(2) UDP <=> UTP. ATP + UDP <=> ADP + UTP (R00156, EC 2.7.4.6). Catalysed by nucleoside-diphosphate kinase: BCB70_00715.
(3) UTP => CTP. ATP + UTP + Ammonia <=> ADP + Orthophosphate + CTP (R00571, EC 6.3.4.2). Catalysed by CTP synthase: BCB70_03575. Alternatively: ATP + UTP + L-Glutamine + H2O <=> ADP + Orthophosphate + CTP + L-Glutamate (R00573, EC 6.3.4.2). Catalysed by CTP synthase: BCB70_03575.
(4) CTP <=> CDP. ATP + CDP <=> ADP + CTP (R00570, EC 2.7.4.6). Catalysed by nucleoside-diphosphate kinase: BCB70_00715.

## NAD biosynthesis, aspartate => quinolinate => NAD (module M00115, partly present)
(1) L-Aspartate => Iminoaspartate. L-Aspartate + Oxygen <=> Iminoaspartate + Hydrogen peroxide (R00481, EC 1.4.3.16). Catalysed by L-aspartate oxidase: BCB70_01280.
(2) Iminoaspartate => Quinolinate. Quinolinate + 2 H2O + Orthophosphate <=> Iminoaspartate + Glycerone phosphate (R04292, EC 2.5.1.72). Catalysed by quinolinate synthase: BCB70_01285.
(3) Quinolinate => Nicotinate D-ribonucleotide. Nicotinate D-ribonucleotide + Diphosphate + CO2 <=> Quinolinate + 5-Phospho-alpha-D-ribose 1-diphosphate (R03348, EC 2.4.2.19). Catalysed by nicotinate-nucleotide pyrophosphorylase (carboxylating): BCB70_01275.
(4) Nicotinate D-ribonucleotide => Deamino-NAD+. ATP + Nicotinate D-ribonucleotide <=> Diphosphate + Deamino-NAD+ (R03005, EC 2.7.7.18). Catalysed by nicotinate-nucleotide adenylyltransferase: BCB70_00780.
(5) Deamino-NAD+ => NAD+. Reaction R00189 or R00257. No gene is listed for this step.

## Molybdenum cofactor biosynthesis, GTP => molybdenum cofactor (module M00880, partly present)
(1) GTP => (8S)-3',8-Cyclo-7,8-dihydroguanosine 5'-triphosphate. GTP + S-Adenosyl-L-methionine + Reduced acceptor <=> (8S)-3',8-Cyclo-7,8-dihydroguanosine 5'-triphosphate + 5'-Deoxyadenosine + L-Methionine + Acceptor (R09394, EC 4.1.99.22). Catalysed by GTP 3',8-cyclase: BCB70_03925.
(2) (8S)-3',8-Cyclo-7,8-dihydroguanosine 5'-triphosphate => Precursor Z. (8S)-3',8-Cyclo-7,8-dihydroguanosine 5'-triphosphate + H2O <=> Precursor Z + Diphosphate (R11372, EC 4.6.1.17). Catalysed by cyclic pyranopterin monophosphate synthase: BCB70_03945.
(3) Precursor Z => Molybdopterin. Precursor Z + 2 Thiocarboxy-[sulfur-carrier protein] <=> Molybdopterin + 2 Sulfur-carrier protein (R09395, EC 2.8.1.12). Catalysed by molybdopterin synthase catalytic subunit: BCB70_03935.
(4) Molybdopterin => Adenylated molybdopterin. Reaction R09726. No gene is listed for this step.
(5) Adenylated molybdopterin => Molybdoenzyme molybdenum cofactor. Adenylated molybdopterin + Molybdate <=> Molybdoenzyme molybdenum cofactor + AMP + H2O (R09735, EC 2.10.1.1). Catalysed by molybdopterin molybdotransferase: BCB70_03940, BCB70_03980.

## Further reactions
Malonyl-[acp] methyl ester => 3-Ketoglutaryl-[acp] methyl ester. Malonyl-[acp] methyl ester + Malonyl-[acyl-carrier protein] <=> 3-Ketoglutaryl-[acp] methyl ester + CO2 + Acyl-carrier protein (R10115, EC 2.3.1.179). Catalysed by 3-oxoacyl-[acyl-carrier-protein] synthase II: BCB70_01465.
3-Ketoglutaryl-[acp] methyl ester => 3-Hydroxyglutaryl-[acp] methyl ester. 3-Ketoglutaryl-[acp] methyl ester + NADPH + H+ <=> 3-Hydroxyglutaryl-[acp] methyl ester + NADP+ (R10116, EC 1.1.1.100). Catalysed by 3-oxoacyl-[acyl-carrier protein] reductase: BCB70_09315.
Glutaryl-[acp] methyl ester => 3-Ketopimeloyl-[acp] methyl ester. Glutaryl-[acp] methyl ester + Malonyl-[acyl-carrier protein] <=> 3-Ketopimeloyl-[acp] methyl ester + CO2 + Acyl-carrier protein (R10119, EC 2.3.1.179). Catalysed by 3-oxoacyl-[acyl-carrier-protein] synthase II: BCB70_01465.
3-Ketopimeloyl-[acp] methyl ester => 3-Hydroxypimeloyl-[acp] methyl ester. 3-Ketopimeloyl-[acp] methyl ester + NADPH + H+ <=> 3-Hydroxypimeloyl-[acp] methyl ester + NADP+ (R10120, EC 1.1.1.100). Catalysed by 3-oxoacyl-[acyl-carrier protein] reductase: BCB70_09315.
2-Methoxy-6-all-trans-polyprenyl-1,4-benzoquinol => 5-Methoxy-2-methyl-3-(all-trans-polyprenyl)benzene-1,4-diol. S-Adenosyl-L-methionine + 2-Methoxy-6-all-trans-polyprenyl-1,4-benzoquinol <=> S-Adenosyl-L-homocysteine + 5-Methoxy-2-methyl-3-(all-trans-polyprenyl)benzene-1,4-diol (R09737, EC 2.1.1.201). Catalysed by demethylmenaquinone methyltransferase / 2-methoxy-6-polyprenyl-1,4-benzoquinol methylase: BCB70_08710.
D-Fructose 6-phosphate => D-Mannose 6-phosphate. D-Mannose 6-phosphate <=> D-Fructose 6-phosphate (R00772, EC 5.3.1.8). Catalysed by mannose-6-phosphate isomerase: BCB70_04220, BCB70_06570.
D-Glucose 1-phosphate => UDP-glucose. UTP + D-Glucose 1-phosphate <=> Diphosphate + UDP-glucose (R00289, EC 2.7.7.9). Catalysed by UTP--glucose-1-phosphate uridylyltransferase: BCB70_04010.
UDP-glucose => UDP-glucuronate. UDP-glucose + H2O + 2 NAD+ <=> UDP-glucuronate + 2 NADH + 2 H+ (R00286, EC 1.1.1.22). Catalysed by UDPglucose 6-dehydrogenase: BCB70_11685.
2-Oxo-3-hydroxy-4-phosphobutanoate <=> O-Phospho-4-hydroxy-L-threonine. O-Phospho-4-hydroxy-L-threonine + 2-Oxoglutarate <=> 2-Oxo-3-hydroxy-4-phosphobutanoate + L-Glutamate (R05085, EC 2.6.1.52). Catalysed by phosphoserine aminotransferase: BCB70_04045.
2-Dehydropantoate => (R)-Pantoate. (R)-Pantoate + NADP+ <=> 2-Dehydropantoate + NADPH + H+ (R02472, EC 1.1.1.169). Catalysed by 2-dehydropantoate 2-reductase: BCB70_01485.
L-Valine <=> 3-Methyl-2-oxobutanoic acid. L-Valine + 2-Oxoglutarate <=> 3-Methyl-2-oxobutanoic acid + L-Glutamate (R01214, EC 2.6.1.42). Catalysed by branched-chain amino acid aminotransferase: BCB70_03465.
8-Amino-7-(carboxyamino)nonanoate => Dethiobiotin. 8-Amino-7-(carboxyamino)nonanoate + ATP <=> Dethiobiotin + ADP + Orthophosphate (R12934, EC 6.3.3.3). Catalysed by dethiobiotin synthetase: BCB70_01385.
Fe-coproporphyrin III => Heme. Fe-coproporphyrin III + 2 S-Adenosyl-L-methionine <=> Heme + 2 CO2 + 2 5'-Deoxyadenosine + 2 L-Methionine (R12002, EC 1.3.98.6). Catalysed by AdoMet-dependent heme synthase: BCB70_07940.
D-Ribose 5-phosphate + D-Glyceraldehyde 3-phosphate + L-Glutamine => Pyridoxal phosphate. D-Ribose 5-phosphate + D-Glyceraldehyde 3-phosphate + L-Glutamine <=> Pyridoxal phosphate + L-Glutamate + 3 H2O + Orthophosphate (R10089, EC 4.3.3.6). Catalysed by pyridoxal 5'-phosphate synthase pdxS subunit: BCB70_01370; pyridoxal 5'-phosphate synthase pdxT subunit: BCB70_01375.
Chorismate => 4-Amino-4-deoxychorismate. Chorismate + L-Glutamine <=> 4-Amino-4-deoxychorismate + L-Glutamate (R01716, EC 2.6.1.85). Catalysed by para-aminobenzoate synthetase: BCB70_08560.
4-Amino-4-deoxychorismate => 4-Aminobenzoate. 4-Amino-4-deoxychorismate <=> 4-Aminobenzoate + Pyruvate (R05553, EC 4.1.3.38). Catalysed by 4-amino-4-deoxychorismate lyase: BCB70_07055.
Heme => Heme O. Heme + H2O + trans,trans-Farnesyl diphosphate <=> Heme O + Diphosphate (R07411, EC 2.5.1.141). Catalysed by heme o synthase: BCB70_10605.
Heme O => Heme A. Heme O + H2O + 2 Acceptor <=> Heme A + 2 Reduced acceptor (R07412, EC 1.17.99.9). Catalysed by heme a synthase: BCB70_10615, BCB70_11900.
GTP => 7,8-Dihydroneopterin 3'-triphosphate. GTP + H2O <=> 7,8-Dihydroneopterin 3'-triphosphate + Formate (R00424, EC 3.5.4.16). Catalysed by GTP cyclohydrolase IA: BCB70_05245.
4-Methyl-5-(2-phosphooxyethyl)thiazole + 4-Amino-5-hydroxymethyl-2-methylpyrimidine diphosphate => Thiamin monophosphate. 4-Amino-5-hydroxymethyl-2-methylpyrimidine diphosphate + 4-Methyl-5-(2-phosphooxyethyl)thiazole <=> Diphosphate + Thiamin monophosphate (R03223, EC 2.5.1.3). Catalysed by thiamine-phosphate pyrophosphorylase: BCB70_00905, BCB70_06065.
NAD+ => NADP+. ATP + NAD+ <=> ADP + NADP+ (R00104, EC 2.7.1.23). Catalysed by NAD+ kinase: BCB70_03595.
Dihydrofolate <=> Folate. Dihydrofolate + NAD+ <=> Folate + NADH + H+ (R02235, EC 1.5.1.3). Catalysed by dihydrofolate reductase: BCB70_10075.
Folate => Tetrahydrofolate. Tetrahydrofolate + 2 NAD+ <=> Folate + 2 NADH + 2 H+ (R00937, EC 1.5.1.3). Catalysed by dihydrofolate reductase: BCB70_10075.
Tetrahydrofolate <=> THF-L-glutamate. ATP + Tetrahydrofolate + L-Glutamate <=> ADP + Orthophosphate + THF-L-glutamate (R00942, EC 6.3.2.17). Catalysed by dihydrofolate synthase / folylpolyglutamate synthase: BCB70_00705.
Folate => Tetrahydrofolate. Tetrahydrofolate + 2 NADP+ <=> Folate + 2 NADPH + 2 H+ (R00940, EC 1.5.1.3). Catalysed by dihydrofolate reductase: BCB70_10075.
Dihydrofolate <=> Folate. Dihydrofolate + NADP+ <=> Folate + NADPH + H+ (R02236, EC 1.5.1.3). Catalysed by dihydrofolate reductase: BCB70_10075.
Thiamine => 5-(2-Hydroxyethyl)-4-methylthiazole + 4-Amino-5-hydroxymethyl-2-methylpyrimidine. Thiamine + H2O <=> 4-Amino-5-hydroxymethyl-2-methylpyrimidine + 5-(2-Hydroxyethyl)-4-methylthiazole + H+ (R02133, EC 3.5.99.2). Catalysed by thiaminase (transcriptional activator TenA): BCB70_10890.
4-Amino-5-hydroxymethyl-2-methylpyrimidine => 4-Amino-2-methyl-5-(phosphooxymethyl)pyrimidine. ATP + 4-Amino-5-hydroxymethyl-2-methylpyrimidine <=> ADP + 4-Amino-2-methyl-5-(phosphooxymethyl)pyrimidine (R03471, EC 2.7.1.49). Catalysed by hydroxymethylpyrimidine/phosphomethylpyrimidine kinase: BCB70_06080.
5-(2-Hydroxyethyl)-4-methylthiazole => 4-Methyl-5-(2-phosphooxyethyl)thiazole. ATP + 5-(2-Hydroxyethyl)-4-methylthiazole <=> ADP + 4-Methyl-5-(2-phosphooxyethyl)thiazole (R04448, EC 2.7.1.50). Catalysed by hydroxyethylthiazole kinase: BCB70_00900, BCB70_06070.
Enzyme N6-(dihydrolipoyl)lysine <=> Enzyme N6-(lipoyl)lysine. Enzyme N6-(dihydrolipoyl)lysine + NAD+ <=> Enzyme N6-(lipoyl)lysine + NADH + H+ (R07618, EC 1.8.1.4). Catalysed by dihydrolipoyl dehydrogenase: BCB70_02745.
Pyridoxal <=> Pyridoxal phosphate. ATP + Pyridoxal <=> ADP + Pyridoxal phosphate (R00174, EC 2.7.1.35). Catalysed by pyridoxine kinase: BCB70_02735, BCB70_09815.
L-Methionine => S-Adenosyl-L-methionine. Orthophosphate + Diphosphate + S-Adenosyl-L-methionine <=> ATP + L-Methionine + H2O (R00177, EC 2.5.1.6). Catalysed by S-adenosylmethionine synthetase: BCB70_02555.
Nicotinamide => Nicotinate. Nicotinamide + H2O <=> Nicotinate + Ammonia (R01268, EC 3.5.1.19). Catalysed by nicotinamidase/pyrazinamidase: BCB70_01530.
Nicotinate => Nicotinate D-ribonucleotide. Nicotinate D-ribonucleotide + Diphosphate + ADP + Orthophosphate <=> Nicotinate + 5-Phospho-alpha-D-ribose 1-diphosphate + ATP + H2O + H+ (R01724, EC 6.3.4.21). Catalysed by nicotinate phosphoribosyltransferase: BCB70_10025.
Cob(I)alamin => Cobamide coenzyme. ATP + Cob(I)alamin <=> Triphosphate + Cobamide coenzyme (R01492, EC 2.5.1.17). Catalysed by cob(I)alamin adenosyltransferase: BCB70_02825; cob(I)alamin adenosyltransferase: BCB70_04310.
Pyridoxine <=> Pyridoxine phosphate. ATP + Pyridoxine <=> ADP + Pyridoxine phosphate (R01909, EC 2.7.1.35). Catalysed by pyridoxine kinase: BCB70_02735, BCB70_09815.
L-Cysteine => [Enzyme]-S-sulfanylcysteine. [Enzyme]-cysteine + L-Cysteine <=> [Enzyme]-S-sulfanylcysteine + L-Alanine (R07460, EC 2.8.1.7). Catalysed by cysteine desulfurase: BCB70_02190.
7,8-Dihydrobiopterin => Tetrahydrobiopterin. Tetrahydrobiopterin + NADP+ <=> 7,8-Dihydrobiopterin + NADPH + H+ (R11765, EC 1.5.1.3). Catalysed by dihydrofolate reductase: BCB70_10075.
THF-polyglutamate <=> THF-polyglutamate. ATP + THF-polyglutamate(n) + L-Glutamate <=> ADP + Orthophosphate + THF-polyglutamate(n+1) (R04241, EC 6.3.2.17). Catalysed by dihydrofolate synthase / folylpolyglutamate synthase: BCB70_00705.

## Modules complete in this genome
Adenine ribonucleotide biosynthesis, IMP => ADP,ATP (M00049)
C1-unit interconversion, prokaryotes (M00140)
Coenzyme A biosynthesis, pantothenate => CoA (M00120)
Biotin biosynthesis, pimeloyl-ACP/CoA => biotin (M00123)
Biotin biosynthesis, BioW pathway, pimelate => pimeloyl-CoA => biotin (M00577)
Lipoic acid biosynthesis, plants and bacteria, octanoyl-ACP => dihydrolipoyl-E2/H (M00881)
Pyridoxal phosphate biosynthesis, R5P + glyceraldehyde-3P + glutamine => pyridoxal-P (M00916)
